Path2Models BMID000000140881: Starch and sucrose metabolism
Organism: Ilyobacter polytropus (strain DSM 2926 / CuHBu1)
23 reactions and 32 genes.
The model assigns no subsystems; reactions are grouped by the KEGG pathway of their KEGG reaction, so a group may be only a fragment of its pathway. Arrows are two-way because the pipeline did not curate directions.

- beta-D-fructofuranose 6-phosphate(2-) <-> alpha-D-glucose 6-phosphate(2-) in the intracellular. alpha-D-Glucose 6-phosphate ketol-isomerase (EC 5.3.1.9), encoded by Ilyop_1895 or MetaCyc_GJ9I_1962_MONOMER. KEGG R02740.
- alpha-D-glucose 6-phosphate(2-) <-> alpha-D-glucose 1-phosphate(2-) in the intracellular. alpha-D-Glucose 1-phosphate 1,6-phosphomutase (EC 5.4.2.10, 5.4.2.2, 5.4.2.5, 5.4.2.6, 5.4.2.8), encoded by Ilyop_0255 or MetaCyc_GJ9I_272_MONOMER. KEGG R00959.
- H(+) + diphosphate(3-) + UDP-D-glucose(2-) <-> H(+) + UTP (3-) + alpha-D-glucose 1-phosphate(2-) in the intracellular. UTP:alpha-D-glucose-1-phosphate uridylyltransferase (EC 2.7.7.9), encoded by Ilyop_0656 or MetaCyc_GJ9I_674_MONOMER. KEGG R00289.
- H(+) + diphosphate(3-) + CDP-D-glucose(2-) <-> H(+) + CTP(3-) + alpha-D-glucose 1-phosphate(2-) in the intracellular. CTP:alpha-D-glucose-1-phosphate cytidylyltransferase (EC 2.7.7.33), encoded by Ilyop_0806 or MetaCyc_GJ9I_826_MONOMER. KEGG R00956.
- H(+) + ATP + alpha-D-glucose 1-phosphate(2-) <-> diphosphate(3-) + ADP-D-glucose in the intracellular. ATP:alpha-D-glucose-1-phosphate adenylyltransferase (EC 2.7.7.27), encoded by Ilyop_0696 or Ilyop_0697 or MetaCyc_GJ9I_714_MONOMER or MetaCyc_GJ9I_715_MONOMER. KEGG R00948.
- linear maltodextrin + ADP <-> ADP-D-glucose + linear maltodextrin in the intracellular. ADP-glucose:1,4-alpha-D-glucan 4-alpha-D-glucosyltransferase (EC 2.4.1.21), encoded by Ilyop_0695. KEGG R02421, R06049.
- linear maltodextrin <-> starch in the intracellular. 1,4-alpha-D-Glucan:1,4-alpha-D-glucan 6-alpha-D-(1,4-alpha-D-glucano)-transferase (EC 2.4.1.18), encoded by Ilyop_0698. KEGG R02110, R06186.
- linear maltodextrin + alpha-D-glucose 1-phosphate(2-) <-> starch + phosphate in the intracellular. 1,4-alpha-D-Glucan:orthophosphate alpha-D-glucosyltransferase (EC 2.4.1.1), encoded by Ilyop_0694 or Ilyop_1415. KEGG R02111, R06185.
- alpha,alpha-trehalose <-> starch in the intracellular. R09995, encoded by Ilyop_0937. KEGG R09995.
- maltose <-> D-glucopyranose + linear maltodextrin in the intracellular. 1,4-alpha-D-Glucan:1,4-alpha-D-glucan 4-alpha-D-glycosyltransferase (EC 2.4.1.25), encoded by Ilyop_1416. KEGG R05196, R06069.
- H2O + alpha,alpha-trehalose 6-phosphate(2-) <-> D-glucopyranose + beta-D-glucose 6-phosphate(2-) in the intracellular. alpha,alpha-Trehalose-6-phosphate phosphoglucohydrolase (EC 3.2.1.122, 3.2.1.93), encoded by Ilyop_0474. KEGG R00837, R06113.
- H2O + maltose 6'-phosphate(2-) <-> D-glucopyranose + beta-D-glucose 6-phosphate(2-) in the intracellular. Maltose-6'-phosphate 6-phosphoglucohydrolase (EC 3.2.1.122), encoded by Ilyop_0474. KEGG R00838, R06115.
- beta-D-glucose 1-phosphate(2-) <-> beta-D-glucose 6-phosphate(2-) in the intracellular. beta-D-Glucose 1-phosphate 1,6-phosphomutase (EC 5.4.2.6), no gene assigned. KEGG R02728.
- H(+) + alpha-D-glucose 6-phosphate(2-) + ADP <-> ATP + alpha-D-glucose in the intracellular. ATP:alpha-D-glucose 6-phosphotransferase (EC 2.7.1.1, 2.7.1.2), encoded by Ilyop_1545. KEGG R01786.
- sucrose + H2O <-> beta-D-fructofuranose + alpha-D-glucose in the intracellular. sucrose alpha-glucohydrolase (EC 3.2.1.20, 3.2.1.21, 3.2.1.22, 3.2.1.26, 3.2.1.48), encoded by Ilyop_2273 or MetaCyc_GJ9I_2362_MONOMER. KEGG R00802, R06088.
- maltose + H2O <-> 2 alpha-D-glucose in the intracellular. maltose glucohydrolase (EC 3.2.1.20), encoded by Ilyop_1416. KEGG R00028, R06084.
- H2O + alpha-D-glucose 6-phosphate(2-) <-> phosphate + alpha-D-glucose in the intracellular. alpha-D-Glucose 6-phosphate phosphohydrolase (EC 3.1.3.9), encoded by Ilyop_1545. KEGG R01788.
- H(+) + ADP + beta-D-fructofuranose 6-phosphate(2-) <-> beta-D-fructofuranose + ATP in the intracellular. ATP:D-fructose 6-phosphotransferase (EC 2.7.1.1, 2.7.1.4), encoded by Ilyop_2274. KEGG R00760, R00867.
- H2O + Sucrose 6-phosphate <-> beta-D-fructofuranose + alpha-D-glucose 6-phosphate(2-) in the intracellular. Sucrose 6-phosphate fructohydrolase (EC 3.2.1.26, 3.2.1.-), encoded by Ilyop_2273. KEGG R03921.
- H2O + UDP-D-glucose(2-) + 2 NAD(+) <-> 3 H(+) + 2 NADH(2-) + UDP-alpha-D-glucuronate(3-) in the intracellular. UDP-glucose:NAD+ 6-oxidoreductase (EC 1.1.1.22), encoded by Ilyop_0397 or Ilyop_2242 or MetaCyc_GJ9I_2331_MONOMER or MetaCyc_GJ9I_414_MONOMER. KEGG R00286.
- 2 H(+) + Sucrose 6-phosphate + Protein histidine <-> sucrose + Protein N(pi)-phospho-L-histidine in the intracellular. protein-Npi-phospho-L-histidine:sugar phosphotransferase (EC 2.7.1.69), encoded by Ilyop_2272. KEGG R00811.
- 2 H(+) + alpha,alpha-trehalose 6-phosphate(2-) + Protein histidine <-> alpha,alpha-trehalose + Protein N(pi)-phospho-L-histidine in the intracellular. R02780 (EC 2.7.1.69), encoded by Ilyop_1133 or Ilyop_1135 or Ilyop_2271. KEGG R02780, R06229.
- 2 H(+) + maltose 6'-phosphate(2-) + Protein histidine <-> maltose + Protein N(pi)-phospho-L-histidine in the intracellular. Protein-N(pai)-phosphohistidine:sugar N(pai)-phosphotransferase (EC 2.7.1.69), encoded by Ilyop_0475 or Ilyop_1133 or Ilyop_1135 or Ilyop_2271. KEGG R04111, R06236.

Genes: Ilyop_1895, MetaCyc_GJ9I_1962_MONOMER, Ilyop_0255, MetaCyc_GJ9I_272_MONOMER, Ilyop_1545, Ilyop_0656, MetaCyc_GJ9I_674_MONOMER, Ilyop_0397, Ilyop_2242, MetaCyc_GJ9I_2331_MONOMER, MetaCyc_GJ9I_414_MONOMER, Ilyop_2274, Ilyop_0474, Ilyop_2273, MetaCyc_GJ9I_2362_MONOMER, Ilyop_2272, Ilyop_0806, MetaCyc_GJ9I_826_MONOMER, Ilyop_0696, Ilyop_0697, MetaCyc_GJ9I_714_MONOMER, MetaCyc_GJ9I_715_MONOMER, Ilyop_0698, Ilyop_0694, Ilyop_1415, Ilyop_1416, Ilyop_0695, Ilyop_1133, Ilyop_1135, Ilyop_2271, Ilyop_0475, Ilyop_0937